AGORA2 Escherichia coli 07798: Fructose and mannose metabolism
Organism: Escherichia coli 07798
29 reactions and 66 genes.

- 2-(alpha-D-Mannosyl)-3-phosphoglycerate + Water <=> proton + 2(alpha-D-Mannosyl)-D-glycerate + hydrogenphosphate in the cytosol. alpha-D-mannosyl-3-phosphoglycerate phosphohydrolase, encoded by WP_001339356.1.
- beta-D-Fructose 2-phosphate + Water <=> D-Fructose + proton + hydrogenphosphate in the cytosol. D-Fructose 2-phosphate phosphatase, encoded by WP_001298457.1.
- ATP + D-Fructose => ADP + D-Fructose 6-phosphate + proton in the cytosol. Hexokinase (D-Fructose:ATP) (EC 2.7.1.1, 2.7.1.4), no gene assigned.
- ADP + D-Fructose 6-phosphate <=> AMP + D-Fructose 1,6-bisphosphate + proton in the cytosol. ADP:D-fructose-6-phosphate 1-phosphotransferase, encoded by WP_001490644.1 or WP_001490670.1 or BE42_RS03125.
- D-Mannitol 1-phosphate + Nicotinamide adenine dinucleotide <=> D-Fructose 6-phosphate + proton + Nicotinamide adenine dinucleotide - reduced in the cytosol. mannitol-1-phosphate 5-dehydrogenase (EC 1.1.1.17), encoded by (WP_001490612.1 or WP_071526078.1 or BE42_RS27715 or BE42_RS27710 or WP_071526079.1 or BE42_RS04005 or WP_071525855.1) or (WP_071526078.1 or WP_001490612.1 or BE42_RS27715 or WP_071526079.1 or BE42_RS27710 or BE42_RS04005 or WP_071525855.1).
- D-Mannose 6-phosphate <=> D-Fructose 6-phosphate in the cytosol. Mannose-6-Phosphate Isomerase (EC 5.3.1.8), encoded by BE42_RS11435 or BE42_RS11520 or BE42_RS13190 or WP_001170679.1.
- Nicotinamide adenine dinucleotide + D-Sorbitol 6-phosphate <=> D-Fructose 6-phosphate + proton + Nicotinamide adenine dinucleotide - reduced in the cytosol. sorbitol-6-phosphate dehydrogenase (EC 1.1.1.140), encoded by (WP_001195436.1 or BE42_RS08240 or BE42_RS01810) or (WP_001195436.1 or BE42_RS01810 or BE42_RS08240).
- ATP + D-Fructose => ADP + D-Fructose 1-phosphate + proton in the cytosol. Ketohexokinase (EC 2.7.1.3), encoded by BE42_RS02050.
- D-Fructose 1-phosphate <=> Dihydroxyacetone phosphate + D-Glyceraldehyde in the cytosol. D-Fructose 1-Phosphate D-Glyceraldehyde-3-Phosphate-Lyase (EC 4.1.2.13), encoded by BE42_RS07265 or WP_000440772.1.
- L-Fuculose 1-phosphate <=> Dihydroxyacetone phosphate + (S)-lactaldehyde in the cytosol. L-fuculose 1-phosphate aldolase (EC 4.1.2.17), encoded by BE42_RS07780 or BE42_RS06130.
- L-Rhamnulose 1-phosphate <=> Dihydroxyacetone phosphate + (S)-lactaldehyde in the cytosol. Rhamnulose-1-phosphate aldolase (EC 4.1.2.19), encoded by BE42_RS02460 or WP_001179755.1.
- ATP + D-Glyceraldehyde => ADP + Glyceraldehyde 3-phosphate + proton in the cytosol. Triokinase (EC 2.7.1.28), encoded by BE42_RS19845 or WP_001489638.1.
- D-glucose <=> D-Fructose in the cytosol. xylose isomerase (EC 5.3.1.5), encoded by (WP_001149594.1 or BE42_RS04145) or (WP_000790000.1 or BE42_RS01785).
- ATP + Erythritol <=> ADP + D-Erythritol 4-phosphate in the cytosol. ATP:erythritol 4-phosphotransferase, encoded by BE42_RS02310 or WP_000136804.1.
- beta-D-fructofuranose 2,6-bisphosphate(4-) + Water => D-Fructose 6-phosphate + hydrogenphosphate in the cytosol. Fructose-2, 6-Bisphosphate 2-Phosphatase (EC 3.1.3.46), encoded by BE42_RS02225 or BE42_RS19985 or BE42_RS02215 or WP_001242494.1 or BE42_RS02230.
- L-fucose <=> L-fuculose in the cytosol. L-fucose isomerase (EC 5.3.1.25), encoded by WP_000724148.1 or BE42_RS07770.
- ATP + L-fuculose => ADP + L-Fuculose 1-phosphate + proton in the cytosol. L-fuculokinase (EC 2.7.1.51), encoded by (WP_000808362.1 or BE42_RS07765) or WP_001171678.1.
- ATP + L-fucose => ADP + L-Fucose 1-phosphate + proton in the cytosol. Fucokinase (EC 2.7.1.52), encoded by WP_000091263.1 or BE42_RS10585.
- ATP + D-Mannose => ADP + proton + D-Mannose 6-phosphate in the cytosol. Hexokinase (D-Mannose:ATP) (EC 2.7.1.1, 2.7.1.7), no gene assigned.
- D-Mannose 1-phosphate <=> D-Mannose 6-phosphate in the cytosol. Phosphomannomutase (EC 5.4.2.8), encoded by BE42_RS11440 or BE42_RS11525.
- GDP + proton + D-Mannose 1-phosphate => GDP-alpha-D-mannose(2-) + hydrogenphosphate in the cytosol. Mannose-1-Phosphate Guanylyltransferase (GDP) (EC 2.7.7.22), encoded by (BE42_RS11435 or BE42_RS11520) or (BE42_RS11435 or BE42_RS11520).
- GDP-alpha-D-mannose(2-) => GDP-4-dehydro-6-deoxy-alpha-D-mannose(2-) + Water in the cytosol. GDP-D-Mannose Dehydratase (EC 4.2.1.47), encoded by WP_000048190.1 or BE42_RS11505 or WP_000169624.1 or BE42_RS11415.
- GDP-4-dehydro-6-deoxy-alpha-D-mannose(2-) + proton + Nicotinamide adenine dinucleotide phosphate - reduced => GDP-L-fucose(2-) + Nicotinamide adenine dinucleotide phosphate in the cytosol. GDP-L-Fucose Synthase (EC 1.1.1.271), encoded by BE42_RS11420 or BE42_RS11510.
- Water + mannotriose (beta-1,4) <=> D-Galactose + Melibiose in the cytosol. Alpha-galactosidase (EC 3.2.1.22), encoded by BE42_RS01240.
- Water + D-Mannitol 1-phosphate => D-Mannitol + hydrogenphosphate in the cytosol. mannitol 1 phosphatase, encoded by BE42_RS16950.
- L-Rhamnose <=> L-Rhamnulose in the cytosol. L-rhamnose isomerase (EC 5.3.1.14), encoded by (WP_001298699.1 or BE42_RS02455) or (WP_001298699.1 or BE42_RS02455).
- ATP + L-Rhamnulose => ADP + proton + L-Rhamnulose 1-phosphate in the cytosol. rhamnulokinase (EC 2.7.1.5), encoded by BE42_RS02450 or WP_000144110.1.
- Water + Nicotinamide adenine dinucleotide + Salicylaldehyde <=> 2 proton + Nicotinamide adenine dinucleotide - reduced + Salicylic acid, o-Hydroxybenzoic acid in the cytosol. salicylaldehyde:NAD+ oxidoreductase, encoded by BE42_RS04775 or WP_001289158.1 or WP_000799950.1.
- Nicotinamide adenine dinucleotide phosphate - reduced + L-Sorbose 1-phosphate <=> Nicotinamide adenine dinucleotide phosphate + D-Sorbitol 6-phosphate in the cytosol. L-sorbose 1-phosphate reductase (EC 1.1.1.-), encoded by WP_000853186.1 or BE42_RS01835 or WP_000858560.1.